Degradation of aromatic compounds - Paraoerskovia sediminicola
KEGG pathway psek01220
Organism: Paraoerskovia sediminicola (Prokaryotes > Bacteria > Actinomycetota > Paraoerskovia)
Derived from the reference map by orthology, which does not show that the pathway is active here.
Class: Pathway map

Microorganisms are known to be capable of degrading diverse chemical substances including man-made chemicals in the environment that are mostly aromatic compounds. This diagram illustrates combination patterns of reaction modules for biodegradation of aromatic compounds, consisting of three main types of ring dihydroxylation modules, followed by meta- or ortho-cleavage modules, together with an optional preprocessing module for converting methyl group to carboxyl group on the aromatic ring.

## Reactions
Catechol => 2-Hydroxymuconate semialdehyde. Catechol + Oxygen <=> 2-Hydroxymuconate semialdehyde (R00816, EC 1.13.11.2). Catalysed by catechol 2,3-dioxygenase: GCM125_02890.
2-Hydroxymuconate <=> gamma-Oxalocrotonate (R03966, EC 5.3.2.6). Catalysed by 4-oxalocrotonate tautomerase: GCM125_12950.
Acetaldehyde => Acetyl-CoA. Acetaldehyde + CoA + NAD+ <=> Acetyl-CoA + NADH + H+ (R00228, EC 1.2.1.10). Catalysed by acetaldehyde dehydrogenase / alcohol dehydrogenase: adhE (GCM125_23090).
4-Methylcatechol => 2-Hydroxy-5-methyl-cis,cis-muconic semialdehyde. 4-Methylcatechol + Oxygen <=> 2-Hydroxy-5-methyl-cis,cis-muconic semialdehyde (R05295, EC 1.13.11.2). Catalysed by catechol 2,3-dioxygenase: GCM125_02890.
2-Hydroxy-5-methyl-cis,cis-muconate <=> 2-Oxo-5-methyl-cis-muconate (R05389, EC 5.3.2.6). Catalysed by 4-oxalocrotonate tautomerase: GCM125_12950.
trans-Cinnamate => cis-3-(3-Carboxyethenyl)-3,5-cyclohexadiene-1,2-diol. trans-Cinnamate + Oxygen + NADH + H+ <=> cis-3-(3-Carboxyethenyl)-3,5-cyclohexadiene-1,2-diol + NAD+ (R06783, EC 1.14.12.19). Catalysed by 3-phenylpropionate/trans-cinnamate dioxygenase ferredoxin reductase component: GCM125_03690; 3-phenylpropionate/trans-cinnamate dioxygenase ferredoxin component: GCM125_30520.
2,3-Dihydroxytoluene => 2-Hydroxy-6-keto-2,4-heptadienoate. 2,3-Dihydroxytoluene + Oxygen <=> 2-Hydroxy-6-keto-2,4-heptadienoate (R04089, EC 1.13.11.2). Catalysed by catechol 2,3-dioxygenase: GCM125_02890.
3-Vinylcatechol => 2-Hydroxy-6-oxoocta-2,4,7-trienoate. 3-Vinylcatechol + Oxygen <=> 2-Hydroxy-6-oxoocta-2,4,7-trienoate (R05404, EC 1.13.11.2). Catalysed by catechol 2,3-dioxygenase: GCM125_02890.
Phenylpropanoate => cis-3-(Carboxy-ethyl)-3,5-cyclo-hexadiene-1,2-diol. Phenylpropanoate + Oxygen + NADH + H+ <=> cis-3-(Carboxy-ethyl)-3,5-cyclo-hexadiene-1,2-diol + NAD+ (R06782, EC 1.14.12.19). Catalysed by 3-phenylpropionate/trans-cinnamate dioxygenase ferredoxin reductase component: GCM125_03690; 3-phenylpropionate/trans-cinnamate dioxygenase ferredoxin component: GCM125_30520.
1-Hydroxymethylnaphthalene => 1-Naphthaldehyde. 1-Hydroxymethylnaphthalene + NAD+ <=> 1-Naphthaldehyde + NADH + H+ (R06917, EC 1.1.1.1). Catalysed by acetaldehyde dehydrogenase / alcohol dehydrogenase: adhE.
(2-Naphthyl)methanol => 2-Naphthaldehyde. (2-Naphthyl)methanol + NAD+ <=> 2-Naphthaldehyde + NADH + H+ (R06927, EC 1.1.1.1). Catalysed by acetaldehyde dehydrogenase / alcohol dehydrogenase: adhE.
